Inositol phosphate metabolism in Bacillus cereus VDM062
Subsystem of AGORA2 Bacillus cereus VDM062, a genome-scale metabolic model of Bacillus cereus VDM062, version 2.01. It holds 4 reactions and 2 genes.

1. Myo-Inositol 1-Phosphatase (MI1PP), EC 3.1.3.25
   H2O + 1D-myo-inositol 1-phosphate(2-) → myo-inositol + phosphate  (cytosol)
   Genes: IKS_RS09315

2. Myo-Inositol 3-Phosphatase (MI3PP), EC 3.1.3.25
   H2O + 1D-myo-inositol 3-phosphate(2-) → myo-inositol + phosphate  (cytosol)
   Genes: IKS_RS09315

3. Myo-Inositol 4-Phosphatase (MI4PP), EC 3.1.3.25
   H2O + 1D-myo-inositol 4-phosphate(2-) → myo-inositol + phosphate  (cytosol)
   Genes: IKS_RS09315

4. ATP:1-phosphatidyl-1D-myo-inositol-4-phosphate 5-phosphotransferase (PMIPPT)
   ATP + 1-phosphatidyl-1D-myo-inositol 4-phosphate(3-) ⇌ ADP + H+ + phosphatidylinositol 4,5-bisphosphate  (cytosol)
   Genes: WP_002190663.1

Genes: IKS_RS09315, WP_002190663.1